One subsystem of Path2Models BMID000000140438, a genome-scale metabolic model of Paenibacillus polymyxa (strain SC2): 20 reactions and 37 genes.
The model assigns no subsystems; reactions are grouped by the KEGG pathway of their KEGG reaction, so a group may be only a fragment of its pathway. Arrows are two-way because the pipeline did not curate directions.

1. pyruvate:pyruvate acetaldehydetransferase (decarboxylating), EC 2.2.1.6, 4.1.3.18
   H(+) + 2 pyruvate ⇌ CO(2) + 2-acetyllactate  (intracellular)
   Genes: PPSC2_c0083 or PPSC2_c1472 or PPSC2_c1473 or PPSC2_c2282 or MetaCyc_GBY1_86_MONOMER or MetaCyc_GBY1_1554_MONOMER or MetaCyc_GBY1_1555_MONOMER or MetaCyc_GBY1_2369_MONOMER

2. 2,3-Dihydroxy-3-methylbutanoate:NADP+ oxidoreductase (isomerizing), EC 1.1.1.86
   H(+) + 2-acetyllactate + NADPH ⇌ NADP(+) + 2,3-dihydroxy-3-methylbutanoate  (intracellular)
   Genes: PPSC2_c1474 or MetaCyc_GBY1_1556_MONOMER

3. 2,3-Dihydroxy-3-methylbutanoate hydro-lyase, EC 4.2.1.9
   2,3-dihydroxy-3-methylbutanoate ⇌ H2O + 3-methyl-2-oxobutanoate  (intracellular)
   Genes: PPSC2_c4069 or MetaCyc_GBY1_4167_MONOMER

4. L-Valine:2-oxoglutarate aminotransferase, EC 2.6.1.42, 2.6.1.6
   3-methyl-2-oxobutanoate + L-glutamate ⇌ L-valine zwitterion + 2-oxoglutarate  (intracellular)
   Genes: PPSC2_c4130 or MetaCyc_GBY1_4241_MONOMER

5. 5,10-Methylenetetrahydrofolate:3-methyl-2-oxobutanoate hydroxymethyltransferase, EC 2.1.2.11
   (6R)-5,10-methylenetetrahydrofolate + H2O + 3-methyl-2-oxobutanoate ⇌ (6S)-5,6,7,8-tetrahydrofolate + 2-dehydropantoate  (intracellular)
   Genes: PPSC2_c3084 or MetaCyc_GBY1_3177_MONOMER

6. (R)-Pantoate:NADP+ 2-oxidoreductase, EC 1.1.1.169
   H(+) + NADPH + 2-dehydropantoate ⇌ NADP(+) + (R)-pantoate  (intracellular)
   Genes: PPSC2_c0702 or PPSC2_c2689 or PPSC2_c3566 or MetaCyc_GBY1_2782_MONOMER or MetaCyc_GBY1_3663_MONOMER

7. (R)-Pantoate:beta-alanine ligase (AMP-forming), EC 6.3.2.1
   H(+) + diphosphate(3-) + AMP + (R)-pantothenate ⇌ beta-alanine zwitterion + ATP + (R)-pantoate  (intracellular)
   Genes: PPSC2_c3083 or MetaCyc_GBY1_3176_MONOMER

8. L-aspartate 1-carboxy-lyase (beta-alanine-forming), EC 4.1.1.11, 4.1.1.15
   H(+) + L-aspartate(1-) ⇌ CO(2) + beta-alanine zwitterion  (intracellular)
   Genes: PPSC2_c3082 or MetaCyc_GBY1_3175_MONOMER

9. Pantothenate amidohydrolase, EC 3.5.1.22
   H2O + (R)-pantothenate ⇌ beta-alanine zwitterion + (R)-pantoate  (intracellular)
   Genes: PPSC2_c3083

10. N-[(R)-4'-Phosphopantothenoyl]-L-cysteine carboxy-lyase, EC 4.1.1.36
   H(+) + N-[(R)-4-phosphonatopantothenoyl]-L-cysteinate ⇌ CO(2) + D-pantetheine 4'-phosphate  (intracellular)
   Genes: PPSC2_c3302 or MetaCyc_GBY1_3395_MONOMER

11. ATP:pantothenate 4'-phosphotransferase, EC 2.7.1.33, 2.7.1.34
   H(+) + D-pantetheine 4'-phosphate + ADP ⇌ pantetheine + ATP  (intracellular)
   Genes: PPSC2_c0063

12. ATP:pantetheine-4'-phosphate adenylyltransferase, EC 2.7.7.3
   H(+) + ATP + D-pantetheine 4'-phosphate ⇌ diphosphate(3-) + 3'-dephospho-CoA(2-)  (intracellular)
   Genes: PPSC2_c2039 or MetaCyc_GBY1_2126_MONOMER

13. ATP:dephospho-CoA 3'-phosphotransferase, EC 2.7.1.24
   H(+) + CoA + ADP ⇌ ATP + 3'-dephospho-CoA(2-)  (intracellular)
   Genes: PPSC2_c1770 or MetaCyc_GBY1_1853_MONOMER

14. Dephospho-CoA nucleotidohydrolase, EC 3.6.1.9
   H2O + 3'-dephospho-CoA(2-) ⇌ 2 H(+) + AMP + D-pantetheine 4'-phosphate  (intracellular)
   Genes: PPSC2_c2039

15. [Acyl-carrier-protein] 4'-pantetheine-phosphohydrolase, EC 3.1.4.14
   H2O + holo-[acyl-carrier protein] ⇌ apo-[acyl-carrier protein] + D-pantetheine 4'-phosphate  (intracellular)

16. CoA:apo-[acyl-carrier-protein] pantetheinephosphotransferase, EC 2.7.8.-, 2.7.8.7
   CoA + apo-[acyl-carrier protein] ⇌ adenosine 3',5'-bisphosphate + holo-[acyl-carrier protein]  (intracellular)
   Genes: PPSC2_c0773 or PPSC2_c1575 or MetaCyc_GBY1_845_MONOMER or MetaCyc_GBY1_3492_MONOMER

17. (R)-4'-Phosphopantothenate:L-cysteine ligase, EC 6.3.2.5
   H(+) + diphosphate(3-) + AMP + N-[(R)-4-phosphonatopantothenoyl]-L-cysteinate ⇌ ATP + (R)-4'-phosphopantothenate + L-cysteine zwitterion  (intracellular)
   Genes: PPSC2_c3302

18. (R)-4'-Phosphopantothenate:L-cysteine ligase, EC 6.3.2.5
   (R)-4'-phosphopantothenate + L-cysteine zwitterion + CTP(3-) ⇌ H(+) + diphosphate(3-) + CMP + N-[(R)-4-phosphonatopantothenoyl]-L-cysteinate  (intracellular)
   Genes: PPSC2_c3302 or MetaCyc_GBY1_3395_MONOMER

19. ATP:pantothenate 4'-phosphotransferase, EC 2.7.1.33
   H(+) + N-[(R)-4-phosphonatopantothenoyl]-L-cysteinate + ADP ⇌ ATP + N-[(R)-pantothenoyl]-L-cysteinate  (intracellular)
   Genes: PPSC2_c0063

20. ATP:pantothenate 4'-phosphotransferase, EC 2.7.1.33
   H(+) + (R)-4'-phosphopantothenate + ADP ⇌ ATP + (R)-pantothenate  (intracellular)
   Genes: PPSC2_c0063 or MetaCyc_GBY1_66_MONOMER

Genes: PPSC2_c4130, MetaCyc_GBY1_4241_MONOMER, PPSC2_c4069, MetaCyc_GBY1_4167_MONOMER, PPSC2_c0083, PPSC2_c1472, PPSC2_c1473, PPSC2_c2282, MetaCyc_GBY1_86_MONOMER, MetaCyc_GBY1_1554_MONOMER, MetaCyc_GBY1_1555_MONOMER, MetaCyc_GBY1_2369_MONOMER, PPSC2_c3083, MetaCyc_GBY1_3176_MONOMER, PPSC2_c3082, MetaCyc_GBY1_3175_MONOMER, PPSC2_c1770, MetaCyc_GBY1_1853_MONOMER, PPSC2_c0773, PPSC2_c1575, MetaCyc_GBY1_845_MONOMER, MetaCyc_GBY1_3492_MONOMER, PPSC2_c0063, PPSC2_c3302, MetaCyc_GBY1_3395_MONOMER, MetaCyc_GBY1_66_MONOMER, PPSC2_c0702, PPSC2_c2689, PPSC2_c3566, MetaCyc_GBY1_2782_MONOMER, MetaCyc_GBY1_3663_MONOMER, PPSC2_c3084, MetaCyc_GBY1_3177_MONOMER, PPSC2_c1474, MetaCyc_GBY1_1556_MONOMER, PPSC2_c2039, MetaCyc_GBY1_2126_MONOMER

Subsystem: Pantothenate and CoA biosynthesis